gapfilled_cpd15793_c0 (C-CoMP-STC/GEM-mit1002): Starch and sucrose metabolism
Organism: an organism or community that the file does not name
9 reactions and 7 genes.
The model file names no subsystems; reactions are grouped by the subsystem or pathway that their identifiers have in BiGG, VMH, KEGG or MetaCyc, so a group may be only a fragment of its pathway.

- H2O + Maltose → 2 D-Glucose in the cytosol. maltose glucohydrolase (EC 3.2.1.20), encoded by 2796.
- Maltose + Maltotetraose ⇌ D-Glucose + Maltopentaose in the cytosol. Amylomaltase (maltotetraose) (EC 2.4.1.25, 2.4.1.8, 3.2.1.20), encoded by 2317.
- Phosphate + Maltose ⇌ D-Glucose + beta-D-Glucose 1-phosphate in the cytosol. Maltose:phosphate 1-beta-D-glucosyltransferase (EC 2.4.1.8), encoded by 1473.
- Maltose + Maltopentaose ⇌ D-Glucose + Maltohexaose in the cytosol. Amylomaltase (maltopentaose) (EC 2.4.1.25, 2.4.1.8, 3.2.1.20), encoded by 2317.
- Maltose + Amylotriose ⇌ D-Glucose + Maltotetraose in the cytosol. Amylomaltase (maltotriose) (EC 2.4.1.25, 2.4.1.8, 3.2.1.20), encoded by 2317.
- H2O + TRHL ⇌ 2 D-Glucose in the cytosol. alpha,alpha-Trehalose glucohydrolase (EC 3.2.1.28), encoded by 340.
- beta-D-Glucose 1-phosphate ⇌ beta-D-Glucose 6-phosphate in the cytosol. beta-D-Glucose 1-phosphate 1,6-phosphomutase (EC 5.4.2.6), no gene assigned.
- Phosphate + Sucrose ⇌ D-Fructose + Glucose-1-phosphate in the cytosol. sucrose:phosphate alpha-D-glucosyltransferase (EC 2.4.1.7), encoded by 2422.
- ATP + Glucose-1-phosphate → PPi + ADPglucose in the cytosol. ATP:alpha-D-glucose-1-phosphate adenylyltransferase (EC 2.7.7.27), encoded by 1597 or 968.